One subsystem of 1380767.3 (emmamglass/PATHGENN), a genome-scale metabolic model of Campylobacter jejuni subsp. jejuni 00-2426: 7 reactions and 8 genes.
The model file names no subsystems; reactions are grouped by the subsystem or pathway that their identifiers have in BiGG, VMH, KEGG or MetaCyc, so a group may be only a fragment of its pathway.
Gene identifiers with a prefix, such as trd:THERU_05875, appear to be sequence matches in KEGG and can belong to other species.

1. 4-Nitrophenylphosphatase, EC 3.1.3.1, 3.1.3.2, 3.1.3.41
   4-Nitrophenyl phosphate + H2O <-> PNP + Phosphate  (cytosol)
   Genes: trd:THERU_05875

2. Benzoyl phosphate phosphohydrolase, EC 3.6.1.7
   Benzoyl phosphate + H2O -> Phosphate + H+ + Benzoate  (cytosol)
   Genes: laca:LAC1533_1324

3. Nitrile aminohydrolase, EC 3.5.5.1
   Cyanobenzene + 2 H2O <-> NH3 + Benzoate  (cytosol)
   Genes: cji:CJSA_0999

4. (S)-2-Hydroxy-2-Phenylacetate:Acceptor 2-Oxidoreductase, EC 1.1.99.31
   (S)-Mandelate + FMN <-> FMNH2 + Benzoylformate  (cytosol)
   Genes: bhm:D558_0941

5. vanillin:NAD oxidoreductase, EC 1.2.1.67
   Vanillin + H2O + NAD <-> Vanillate + NADH + 2 H+  (cytosol)
   Genes: phr:C6569_00880

6. Acylamide aminohydrolase, EC 3.5.1.4
   Benzamide + H2O -> NH3 + Benzoate  (cytosol)
   Genes: lagg:B0E33_10030 or vei:Veis_0353

7. 4-Hydroxybenzoate Carboxy-Lyase (Phenol-Forming), EC 4.1.1.61
   4-Hydroxybenzoate + H+ -> Phenol + CO2  (cytosol)
   Genes: cje:Cj0768c

Genes: trd:THERU_05875, laca:LAC1533_1324, bhm:D558_0941, phr:C6569_00880, lagg:B0E33_10030, vei:Veis_0353, cji:CJSA_0999, cje:Cj0768c

Subsystem: Aminobenzoate degradation